One subsystem of Roseburia intestinalis L1 82 (maitevs/proyecto_redes), a genome-scale metabolic model of Roseburia intestinalis: 16 reactions and 21 genes.
The model file names no subsystems; reactions are grouped by the subsystem or pathway that their identifiers have in BiGG, VMH, KEGG or MetaCyc, so a group may be only a fragment of its pathway.

- 8 H2O + Starch, structure 1 (1,6-{7[1,4-Glc], 4[1,4-Glc]}) => 8 D-glucose + Starch, structure 2 (1,6-{2[1,4-Glc], [1,4-Glc]}) in the extracellular. Alpha-Amylase, Extracellular (Strch1 -> Strch2), no gene assigned.
- H2O + Starch, structure 2 (1,6-{2[1,4-Glc], [1,4-Glc]}) => D-glucose + Maltose in the extracellular. Oligo-1, 6-Glucosidase (Strch2 ->Strch3), Extracellular, no gene assigned.
- Glycogen, structure 2 (glycogenin-1,6-{7[1,4-Glc], 4[1,4-Glc]}) + 8 H2O => 8 D-glucose + Glycogen, structure 4 (glycogenin-1,6-{2[1,4-Glc], [1,4-Glc]}) in the extracellular. Alpha-Amylase, Extracellular (Glygn2 -> Glygn4), no gene assigned.
- Glycogen, structure 4 (glycogenin-1,6-{2[1,4-Glc], [1,4-Glc]}) + H2O => D-glucose + Glycogen, structure 5 (glycogenin-2[1,4-Glc]) in the extracellular. Oligo-1, 6-Glucosidase (Glygn4 -> Glygn5), Extracellular, no gene assigned.
- Glycogen, structure 5 (glycogenin-2[1,4-Glc]) + H2O => Maltose + Tyr-194 of apo-glycogenin protein (primer for glycogen synthesis) in the extracellular. Glucoamylase, Extracellular (Glygn5 -> Malt), no gene assigned.
- Cellobiose + H2O => 2 D-glucose in the cytosol. 1,4-beta-D-Glucan glucohydrolase (EC 3.2.1.21, 3.2.1.74), encoded by (536231.5.peg.1308 and 536231.5.peg.2060) or 536231.5.peg.1486 or (536231.5.peg.2329 and 536231.5.peg.2736 and 536231.5.peg.2737 and 536231.5.peg.3928 and 536231.5.peg.3970 and 536231.5.peg.3980) or (536231.5.peg.2378 and 536231.5.peg.2379) or 536231.5.peg.2741 or 536231.5.peg.2826.
- H2O + Alpha-Methyl-D-glucoside <=> D-glucose + Methanol in the cytosol. Beta-glucosidase (methyl-alpha-D-glucoside), encoded by (536231.5.peg.1308 and 536231.5.peg.2060) or 536231.5.peg.1486 or (536231.5.peg.2329 and 536231.5.peg.2736 and 536231.5.peg.2737 and 536231.5.peg.3928 and 536231.5.peg.3970 and 536231.5.peg.3980) or (536231.5.peg.2378 and 536231.5.peg.2379) or 536231.5.peg.2741 or 536231.5.peg.2826.
- H2O + Beta-Methylglucoside <=> D-glucose + Methanol in the cytosol. Beta-glucosidase, encoded by (536231.5.peg.1308 and 536231.5.peg.2060) or 536231.5.peg.1486 or (536231.5.peg.2329 and 536231.5.peg.2736 and 536231.5.peg.2737 and 536231.5.peg.3928 and 536231.5.peg.3970 and 536231.5.peg.3980) or (536231.5.peg.2378 and 536231.5.peg.2379) or 536231.5.peg.2741 or 536231.5.peg.2826.
- Maltose + phosphate <=> Beta-D-glucose 1-phosphate + D-glucose in the cytosol. Maltose phosphorylase, encoded by 536231.5.peg.345.
- phosphate + Trehalose <=> Beta-D-glucose 1-phosphate + D-glucose in the cytosol. Alpha,alpha-Trehalose:orthophosphate beta-D-glucosyltransferase, encoded by 536231.5.peg.345.
- Glycogen + H+ + phosphate <=> D-Glucose 1-phosphate + Glycogen(n-1) in the cytosol. Glycogen phosphorylase, encoded by 536231.5.peg.1291 or 536231.5.peg.690.
- CTP + D-Glucose 1-phosphate + H+ <=> CDPglucose + Diphosphate in the cytosol. Glucose-1-phosphate cytidylyltransferase (EC 2.7.7.33), encoded by 536231.5.peg.1338.
- H2O + Maltose => 2 D-glucose in the cytosol. Alpha-Glucosidase (EC 3.2.1.20), encoded by 536231.5.peg.1239 or (536231.5.peg.342 and 536231.5.peg.343) or 536231.5.peg.997.
- Dextrin + 5 H2O => 6 D-glucose in the cytosol. Maltodextrin glucosidase (dextrin), encoded by 536231.5.peg.1239 or 536231.5.peg.342.
- H2O + Isomaltose, Brachiose => 2 D-glucose in the cytosol. Isomaltose 6-alpha-D-glucanohydrolase, encoded by 536231.5.peg.1239 or 536231.5.peg.342.
- Amylopectin, 900 repeat units + 299 H2O => 300 Maltotriose in the extracellular. Amylopectin hydrolysis, no gene assigned.

Genes: 536231.5.peg.1308, 536231.5.peg.2060, 536231.5.peg.1486, 536231.5.peg.2329, 536231.5.peg.2736, 536231.5.peg.2737, 536231.5.peg.3928, 536231.5.peg.3970, 536231.5.peg.3980, 536231.5.peg.2378, 536231.5.peg.2379, 536231.5.peg.2741, 536231.5.peg.2826, 536231.5.peg.1338, 536231.5.peg.1291, 536231.5.peg.690, 536231.5.peg.1239, 536231.5.peg.342, 536231.5.peg.343, 536231.5.peg.997, 536231.5.peg.345

Subsystem: Starch and sucrose metabolism